iEC042_1314 (pascalaldo/bigg_models_data): Exchange and demand reactions
Organism: an organism or community that the file does not name
219 reactions.

Boundary reactions, cytosol, leaves the system: p-Cresol; Aminoacetaldehyde; (2R,4S)-2-methyl-2,3,3,4-tetrahydroxytetrahydrofuran; Oxamate.

Boundary reactions, extracellular space, leaves the system: (R)-Propane-1,2-diol; (S)-Propane-1,2-diol; 1,4-alpha-D-glucan; 2',3'-Cyclic AMP; 2',3'-Cyclic CMP; 2',3'-Cyclic GMP; 2',3'-Cyclic UMP; 2,3-diaminopropionate; meso-2,6-Diaminoheptanedioate; 3,4-Dihydroxyphenylacetaldehyde; 3'-AMP; 3'-cmp; 3'-GMP; 3-hydroxycinnamic acid; 3-Hydroxypropanoate; 3-(3-hydroxy-phenyl)propionate; 3'-UMP; 5-Dehydro-D-gluconate; 5-Methylthio-D-ribose; L-alanine-D-glutamate; L-alanine-D-glutamate-meso-2,6-diaminoheptanedioate; L-alanine-D-glutamate-meso-2,6-diaminoheptanedioate-D-alanine; L-alanine-L-glutamate; N-Acetyl-D-galactosamine 1-phosphate; N-Acetyl-D-glucosamine 1-phosphate; N-Acetylmuramate; 4-Amino-4-deoxy-L-arabinose modified core oligosaccharide lipid A; O-Acetyl-L-serine; silver; Agmatine; beta-Alanine; D-Alanine; L-Alanine; D-Allose; N-Acetyl-D-glucosamine(anhydrous)N-Acetylmuramic acid; L-Arabinose; aerobactin minus Fe3; Aerobactin; L-Arginine; L-Ascorbate; L-Asparagine; L-Aspartate; Chloramphenicol; core oligosaccharide lipid A; core oligosaccharide lipid A diphosphate; coprogen; coprogen unloaded (no Fe(III)); D-Carnitine; Cu+; Hydrogen cyanide; D-Cysteine; L-Cysteine; Deoxyadenosine; dAMP; Decanoate (n-C10:0); dCMP; dGMP; Dihydroxyacetone; dIMP; doxorubicin; dUMP; (enterobacterial common antigen)x4 core oligosaccharide lipid A; phosphoethanolamine KDO(2)-lipid (A); Enterochelin; D-Fructose 6-phosphate; Fe(III)dicitrate; ferric 2,3-dihydroxybenzoylserine; Fe(III)hydroxamate; Fe(III)hydoxamate, unloaded; Ferrichrome minus Fe(III); Fe-enterobactin; ferroxamine; ferroxamine minus Fe(3); fructoselysine; L-Fucose; fusidic acid; D-Glucose 1-phosphate; sn-Glycero-3-phosphocholine; sn-Glycero-3-phosphoethanolamine; Glycerophosphoglycerol; sn-Glycero-3-phospho-1-inositol; Glycerophosphoserine; beta D-Galactose; alpha-D-Galactose 1-phosphate; D-Galactarate; D-Galactonate; L-Galactonate; D-Glucosamine 6-phosphate; GDP; D-Glucuronate 1-phosphate; L-Glutamine; L-Glutamate; D-Glyceraldehyde; (R)-Glycerate; Glycerol 2-phosphate; GMP; hepta-acylated core oligosaccharide lipid A (E. coli); hepta-acylated KDO(2)-lipid (A); Hexadecenoate (n-C16:1); L-Histidine; L-Homoserine; Hexanoate (n-C6:0); L-Idonate; L-Isoleucine; IMP; KDO(2)-lipid IV(A); D-Lactate; L-Lactate; L-Leucine; KDO(2)-lipid (A); cold adapted KDO(2)-lipid (A); Lipoate; L-Lysine; L-Lyxose; D-Malate; L-Malate; Maltopentaose; Maltotetraose; 2(alpha-D-Mannosyl)-D-glycerate; D-Methionine; L-Methionine; L-methionine-R-sulfoxide; L-Methionine Sulfoxide; minocycline; myo-Inositol hexakisphosphate; S-Methyl-L-methionine; novobiocin; (O16 antigen)x4 core oligosaccharide lipid A; Superoxide anion; octanoate (n-C8:0); Phenylacetaldehyde; L-Phenylalanine; (R)-Pantothenate; L-Proline; L-Prolinylglycine; psicoselysine; O-Phospho-L-serine; Quinate; alpha-D-Ribose 5-phosphate; rifampin; D-Ribose; D-Sorbitol; D-Serine; L-Serine; sulfur dioxide; D-tartrate; L-tartrate; Thiocyanate; L-Threonine; L-Threonine O-3-phosphate.

Boundary reactions, extracellular space, leaves the system: L-Tryptophan; tetradecenoate (n-C14:1); tetracycline; L-Tyrosine; Phosphotyrosine; UDP-N-acetyl-D-glucosamine; UDP-N-acetyl-D-galactosamine; UDPglucose; UDPgalactose; UDP-D-glucuronate; UMP; L-Valine; Xanthosine 5'-phosphate; D-Xylose; L-Xylulose; Ferrioxamine-B; tricarballylate; Trithionate; 4-Hydroxy-L-threonine; Ferrioxamine-E-fe; Ferrioxamine-E; Phosphoenolpyruvate; 2-3-dihydroxybenzoylserine trimer; Salmochelin-S4; D-Tagatose; Salmochelin-S2-Fe-III; L-Cystine; 2-3-dihydroxybenzoylserine trimer-Fe-III; Ferrioxamine-B-fe; Salmochelin-S4-Fe-III; D-Glycerate-2-phosphate; Formamide; Membrane LPS mixture; Salmochelin-SX; 2-Aminoethylphosphonate; Isocitrate; O-antigen-x20-core-oligosaccharide-lipid-A; residual-atoms-of-reaction-DMBZIDSYN; Salmochelin-S2; N-Ribosylnicotinamide; Aminoimidazole-riboside; 1-deoxy-D-xylulose; 3-Phospho-D-glycerate; Undecaprenyl diphosphate galactose-rhamnose-mannose-abequose; Ferrioxamine-G-fe; Undecaprenyl diphosphate galactose-rhamnose-mannose-abequose-acetyl; L-gulonate; Ferrioxamine-G; Ribitol; D-Arabitol; Iron; KO-KDO-LIPID A; 3 Hydroxyphenylacetic acid; 4 Hydroxyphenylacetic acid; 3 Nitrotyramine; 6 Aminopenicillanic acid; Penicillin G; O6 antigen x4 core oligosaccharide lipid A; D-Arabinose; 4-Hydroxyphenylacetate.

Boundary reactions, extracellular space, both ways: D-Glucose; selenite; tungstate.

Boundary reactions, extracellular space, closed by default: Chitobiose.

Boundary reactions, periplasm, leaves the system: 2 3 2'3' Tetrakis beta hydroxymyristoyl D glucosaminyl 1 6 beta D glucosamine 1 4' bisphosphate.